GCA_000297775.1 (dienerlab/2026_strain_course): L-glutamine degradation I
Organism: an organism or community that the file does not name
4 reactions and 2 genes.

1. L-Glutamine amidohydrolase, EC 3.5.1.38, 3.5.1.1
   H2O + L-Glutamine -> NH3 + L-Glutamate  (cytosol)
   Genes: JH815515_1_257

2. L-Asparagine amidohydrolase, EC 3.5.1.38, 3.5.1.1
   H2O + L-Asparagine -> NH3 + L-Aspartate  (cytosol)
   Genes: JH815515_1_257

3. L-Aspartate ammonia-lyase, EC 4.3.1.1
   L-Aspartate -> NH3 + Fumarate  (cytosol)
   Genes: JH815515_1_257 or JH815513_1_303

4. D-Glutamine amidohydrolase, EC 3.5.1.38, 3.5.1.1
   H2O + D-Glutamine -> NH3 + D-Glutamate  (cytosol)
   Genes: JH815515_1_257